Pathway: Biosynthesis of siderophore group nonribosomal peptides - Arthrobacter sp. QXT-31
KEGG pathway arq01053
Organism: Arthrobacter sp. QXT-31 (Prokaryotes > Bacteria > Actinomycetota > Arthrobacter)
The steps and any description are KEGG's general ones. This genome's genes are matched to them by orthology.
Class: Metabolism > Metabolism of terpenoids and polyketides

## Reactions
Chorismate <=> Isochorismate (R01717, EC 5.4.4.2). Catalysed by menaquinone-specific isochorismate synthase: BWQ92_15790.
Isochorismate => Salicylate. Isochorismate <=> Salicylate + Pyruvate (R06602, EC 4.2.99.21). Catalysed by isochorismate pyruvate lyase: BWQ92_20265.
